phosphatidylcholine biosynthesis I in an organism or community that the file does not name
Subsystem of filtered-Reactions.tbl (DriesClose/Validation-PaRMMoSaHN), a genome-scale metabolic model of an organism or community that the file does not name. It holds 4 reactions and 1 gene.

reaction | equation | compartment | EC | gene rule | PMID
rxn05971_c0: CDP-choline:1,2-diacyl-sn-glycerol cholinephosphotransferase | CDPcholine + 1,2-Diacyl-sn-glycerol → H+ + CMP + Lecithin | cytosol | 2.7.8.2, 2.7.8.16 | BCPNCO_14715 | -
rxn06652_c0: CDP-choline:1-alkyl-2-acetylglycerol cholinephosphotransferase | CDPcholine + 1-Alkyl-2-acetyl-sn-glycerol ⇌ H+ + CMP + 2-Acetyl-1-alkyl-sn-glycero-3-phosphocholine | cytosol | 2.7.8.2, 2.7.8.16 | BCPNCO_14715 | -
rxn06812_c0: CMP-N-trimethyl-2-aminoethylphosphonate:1,2-diacylglycerol cholinephosphotransferase | 1,2-Diacyl-sn-glycerol + CMP-2-trimethylaminoethylphosphonate ⇌ H+ + CMP + Diacylglyceryl-2-trimethylaminoethylphosphonate | cytosol | 2.7.8.2, 2.7.8.16 | BCPNCO_14715 | -
rxn07266_c0: rxn07266 | CDPcholine + 1-Alkyl-2-acylglycerol ⇌ H+ + CMP + 1-Radyl-2-acyl-sn-glycero-3-phosphocholine | cytosol | 2.7.8.2, 2.7.8.16 | BCPNCO_14715 | -